Pathway: Vitamin B6 metabolism - Shewanella sp. Pdp11
KEGG pathway shep00750
Organism: Shewanella sp. Pdp11 (Prokaryotes > Bacteria > other Gammaproteobacteria > Shewanella)
The steps and any description are KEGG's general ones. This genome's genes are matched to them by orthology.
Only part of this genome's gene assignments is listed here.
Class: Metabolism > Metabolism of cofactors and vitamins

Reactions
* D-Erythrose 4-phosphate <=> 4-Phospho-D-erythronate. D-Erythrose 4-phosphate + NAD+ + H2O <=> 4-Phospho-D-erythronate + NADH + H+ (R01825, EC 1.2.1.72). Catalysed by D-erythrose 4-phosphate dehydrogenase: gapA (AYJ58_20095).
* 2-Oxo-3-hydroxy-4-phosphobutanoate <=> O-Phospho-4-hydroxy-L-threonine. O-Phospho-4-hydroxy-L-threonine + 2-Oxoglutarate <=> 2-Oxo-3-hydroxy-4-phosphobutanoate + L-Glutamate (R05085, EC 2.6.1.52). Catalysed by phosphoserine aminotransferase: AYJ58_13710.

Modules complete in this genome
* Pyridoxal phosphate biosynthesis, erythrose-4P => pyridoxal-P (M00124)
